Fatty acid biosynthesis in Saccharomyces cerevisiae S288C
Subsystem of The Consensus Genome-Scale Metabolic Model of Yeast (hongzhonglu/digital_cell_course), a genome-scale metabolic model of Saccharomyces cerevisiae S288C. It holds 40 reactions and 13 genes.

1. acetyl-CoA ACP transacylase (r_0099)
   acetyl-CoA + ACP1 <=> acetyl-ACP + CoA  (mitochondrion)
   Genes: ACP1
   Evidence: PMID 15387819

2. acetyl-Coa carboxylase (r_0108), EC 6.3.4.14, 6.4.1.2
   acetyl-CoA + ATP + bicarbonate => ADP + H+ + malonyl-CoA + phosphate  (mitochondrion)
   Genes: HFA1
   Evidence: PMID 14761959

3. malonyl-CoA-ACP transacylase (r_0721), EC 2.3.1.39
   malonyl-CoA + ACP1 <=> carboxyacetyl-ACP + CoA  (mitochondrion)
   Genes: ACP1 and MCT1
   Evidence: PMID 15387819

4. acetyl-CoA carboxylase, reaction (r_0109), EC 6.3.4.14
   acetyl-CoA + ATP + bicarbonate => ADP + H+ + malonyl-CoA + phosphate  (cytoplasm)
   Genes: BPL1 and ACC1

5. fatty-acyl-CoA synthase (n-C16:0CoA) (r_2140), EC 2.3.1.86
   acetyl-CoA + 21 H+ + 7 malonyl-CoA + 14 NADPH => 7 CO2 + 7 CoA + 7 H2O + 14 NADP(+) + palmitoyl-CoA  (cytoplasm)
   Genes: FAS1 and FAS2
   Evidence: PMID 22345606

6. fatty-acyl-CoA synthase (n-C18:0CoA) (r_2141), EC 2.3.1.86
   acetyl-CoA + 24 H+ + 8 malonyl-CoA + 16 NADPH => 8 CO2 + 8 CoA + 8 H2O + 16 NADP(+) + stearoyl-CoA  (cytoplasm)
   Genes: FAS1 and FAS2
   Evidence: PMID 22345606

7. fatty-acid--CoA ligase (decanoate) (r_0399), EC 6.2.1.3
   ATP + CoA + decanoate <=> AMP + decanoyl-CoA + diphosphate  (peroxisome)
   Genes: FAA2

8. fatty-acid--CoA ligase (dodecanoate) (r_0400), EC 6.2.1.3
   ATP + CoA + laurate <=> AMP + diphosphate + lauroyl-CoA  (peroxisome)
   Genes: FAA2

9. fatty-acid--CoA ligase (hexadecanoate) (r_0402), EC 6.2.1.3
   ATP + CoA + palmitate <=> AMP + diphosphate + palmitoyl-CoA  (peroxisome)
   Genes: FAA2

10. fatty-acid--CoA ligase (octanoate) (r_0410), EC 6.2.1.3
   ATP + CoA + octanoate <=> AMP + diphosphate + octanoyl-CoA  (peroxisome)
   Genes: FAA2

11. fatty-acid--CoA ligase (tetradecanoate) (r_0412), EC 6.2.1.3
   ATP + CoA + myristate <=> AMP + diphosphate + myristoyl-CoA  (peroxisome)
   Genes: FAA2

12. 3-hydroxyacyl-thioester dehydratase (trans-but-2-enoyl-ACP) (r_2148), EC 4.2.1.-
   3-hydroxybutanoyl-ACP <=> H2O + trans-but-2-enoyl-ACP  (mitochondrion)
   Genes: HTD2
   Evidence: PMID 15387819

13. 3-hydroxyacyl-thioester dehydratase (trans-hex-2-enoyl-ACP) (r_2149), EC 4.2.1.-
   3-hydroxyhexanoyl-ACP <=> H2O + trans-hex-2-enoyl-ACP  (mitochondrion)
   Genes: HTD2
   Evidence: PMID 15387819

14. 3-hydroxyacyl-thioester dehydratase (trans-oct-2-enoyl-ACP) (r_2150), EC 4.2.1.-
   3-hydroxyoctanoyl-ACP <=> H2O + trans-oct-2-enoyl-ACP  (mitochondrion)
   Genes: HTD2
   Evidence: PMID 15387819
   Note: MetaNetX ID curated (PR #220)

15. fatty-acid--CoA ligase (dodecanoate), ER membrane (r_2194), EC 6.2.1.3
   CoA + ATP + laurate <=> lauroyl-CoA + AMP + diphosphate  (endoplasmic reticulum membrane)
   Genes: FAA1
   Evidence: PMID 22345606

16. fatty-acid--CoA ligase (tetradecanoate), ER membrane (r_2195), EC 6.2.1.3
   CoA + ATP + myristate <=> myristoyl-CoA + AMP + diphosphate  (endoplasmic reticulum membrane)
   Genes: FAA4 or FAA1
   Evidence: PMID 22345606

17. fatty-acid--CoA ligase (hexadecanoate), ER membrane (r_2196), EC 6.2.1.3
   CoA + ATP + palmitate <=> palmitoyl-CoA + AMP + diphosphate  (endoplasmic reticulum membrane)
   Genes: FAA4 or FAA1
   Evidence: PMID 22345606

18. fatty-acid--CoA ligase (hexadecenoate), ER membrane (r_2197), EC 6.2.1.3
   CoA + ATP + palmitoleate <=> palmitoleoyl-CoA(4-) + AMP + diphosphate  (endoplasmic reticulum membrane)
   Genes: FAA4 or FAA1
   Evidence: PMID 22345606

19. fatty-acid--CoA ligase (octadecanoate), ER membrane (r_2198), EC 6.2.1.3
   CoA + ATP + stearate <=> stearoyl-CoA + AMP + diphosphate  (endoplasmic reticulum membrane)
   Genes: FAA4 or FAA1
   Evidence: PMID 22345606

20. fatty-acid--CoA ligase (octadecenoate), ER membrane (r_2199), EC 6.2.1.3
   CoA + ATP + oleate <=> oleoyl-CoA + AMP + diphosphate  (endoplasmic reticulum membrane)
   Genes: FAA4 or FAA1
   Evidence: PMID 22345606

21. fatty-acid--CoA ligase (dodecanoate), lipid particle (r_2200), EC 6.2.1.3
   CoA + ATP + laurate <=> diphosphate + AMP + lauroyl-CoA  (lipid particle)
   Genes: FAA1
   Evidence: PMID 22345606

22. fatty-acid--CoA ligase (tetradecanoate), lipid particle (r_2201), EC 6.2.1.3
   CoA + ATP + myristate <=> diphosphate + AMP + myristoyl-CoA  (lipid particle)
   Genes: FAA4 or FAA1
   Evidence: PMID 22345606

23. fatty-acid--CoA ligase (hexadecanoate), lipid particle (r_2202), EC 6.2.1.3
   CoA + ATP + palmitate <=> diphosphate + AMP + palmitoyl-CoA  (lipid particle)
   Genes: FAA4 or FAA1
   Evidence: PMID 22345606

24. fatty-acid--CoA ligase (hexadecenoate), lipid particle (r_2203), EC 6.2.1.3
   CoA + ATP + palmitoleate <=> diphosphate + AMP + palmitoleoyl-CoA(4-)  (lipid particle)
   Genes: FAA4 or FAA1
   Evidence: PMID 22345606

25. fatty-acid--CoA ligase (octadecanoate), lipid particle (r_2204), EC 6.2.1.3
   CoA + ATP + stearate <=> diphosphate + AMP + stearoyl-CoA  (lipid particle)
   Genes: FAA4 or FAA1
   Evidence: PMID 22345606

26. fatty-acid--CoA ligase (octadecenoate), lipid particle (r_2205), EC 6.2.1.3
   CoA + ATP + oleate <=> diphosphate + AMP + oleoyl-CoA  (lipid particle)
   Genes: FAA4 or FAA1
   Evidence: PMID 22345606

27. fatty-acid--CoA ligase (hexadecenoate), peroxisome (r_2206), EC 6.2.1.3
   ATP + CoA + palmitoleate <=> AMP + diphosphate + palmitoleoyl-CoA(4-)  (peroxisome)
   Genes: FAA2
   Evidence: PMID 22345606

28. fatty-acid--CoA ligase (octadecanoate), peroxisome (r_2207), EC 6.2.1.3
   ATP + CoA + stearate <=> AMP + diphosphate + stearoyl-CoA  (peroxisome)
   Genes: FAA2
   Evidence: PMID 22345606

29. fatty-acid--CoA ligase (octadecenoate), peroxisome (r_2208), EC 6.2.1.3
   ATP + CoA + oleate <=> AMP + diphosphate + oleoyl-CoA  (peroxisome)
   Genes: FAA2
   Evidence: PMID 22345606

30. fatty-acid--CoA ligase (arachidate), cell envelope (r_2209), EC 6.2.1.3
   ATP + CoA + arachidate <=> AMP + diphosphate + icosanoyl-CoA  (cell envelope)
   Genes: FAA3
   Evidence: PMID 22345606

31. fatty-acid--CoA ligase (behenate), cell envelope (r_2210), EC 6.2.1.3
   ATP + CoA + behenate <=> AMP + diphosphate + docosanoyl-CoA  (cell envelope)
   Genes: FAA3
   Evidence: PMID 22345606

32. fatty-acid--CoA ligase (lignoceric acid), cell envelope (r_2211), EC 6.2.1.3
   ATP + CoA + lignoceric acid <=> AMP + diphosphate + tetracosanoyl-CoA  (cell envelope)
   Genes: FAA3
   Evidence: PMID 22345606

33. fatty-acid--CoA ligase (cerotic acid), cell envelope (r_2212), EC 6.2.1.3
   ATP + CoA + cerotic acid <=> AMP + diphosphate + hexacosanoyl-CoA  (cell envelope)
   Genes: FAA3
   Evidence: PMID 22345606

34. fatty-acid--CoA ligase (behenate), ER membrane (r_2213)
   CoA + ATP + behenate <=> docosanoyl-CoA + AMP + diphosphate  (endoplasmic reticulum membrane)
   Genes: FAT1
   Evidence: PMID 22345606

35. fatty-acid--CoA ligase (lignoceric acid), ER membrane (r_2214)
   CoA + ATP + lignoceric acid <=> tetracosanoyl-CoA + AMP + diphosphate  (endoplasmic reticulum membrane)
   Genes: FAT1
   Evidence: PMID 22345606

36. fatty-acid--CoA ligase (cerotic acid), ER membrane (r_2215)
   CoA + ATP + cerotic acid <=> hexacosanoyl-CoA + AMP + diphosphate  (endoplasmic reticulum membrane)
   Genes: FAT1
   Evidence: PMID 22345606

37. fatty-acid--CoA ligase (behenate), lipid particle (r_2216)
   CoA + ATP + behenate <=> diphosphate + AMP + docosanoyl-CoA  (lipid particle)
   Genes: FAT1
   Evidence: PMID 22345606

38. fatty-acid--CoA ligase (lignoceric acid), lipid particle (r_2217)
   CoA + ATP + lignoceric acid <=> diphosphate + AMP + tetracosanoyl-CoA  (lipid particle)
   Genes: FAT1
   Evidence: PMID 22345606

39. fatty-acid--CoA ligase (cerotic acid), lipid particle (r_2218)
   CoA + ATP + cerotic acid <=> diphosphate + AMP + hexacosanoyl-CoA  (lipid particle)
   Genes: FAT1
   Evidence: PMID 22345606

40. long-chain-fatty-acid---CoA ligase (r_4584), EC 6.2.1.3
   ATP + CoA + (9Z,12Z)-octadecadienoate => AMP + diphosphate + trans-2,cis-9-octadecadienoyl-CoA  (cytoplasm)
   Genes: FAA1 or FAA2 or FAA4 or FAA3
   Note: metabolites observed in metabolomics data (PR #156)

Genes: ACP1, HFA1, BPL1, ACC1, FAA2, MCT1, FAS1, FAS2, HTD2, FAA1, FAA4, FAA3, FAT1